Ribosome - Selenomonas sp. TAMA-11512
KEGG pathway selm03010
Organism: Selenomonas sp. TAMA-11512 (Prokaryotes > Bacteria > other Bacillota > Selenomonas)
The steps and any description are KEGG's general ones. This genome's genes are matched to them by orthology.
Only part of this genome's gene assignments is listed here.
Class: Genetic Information Processing > Translation

[Genes]
* rplA (TAMA11512_04550): large subunit ribosomal protein L1 [K02863]
* rplJ (TAMA11512_04560): large subunit ribosomal protein L10 [K02864]
* rplK (TAMA11512_04540): large subunit ribosomal protein L11 [K02867]
* rplN (TAMA11512_16100): large subunit ribosomal protein L14 [K02874]
* rplO (TAMA11512_16010): large subunit ribosomal protein L15 [K02876]
* rplP (TAMA11512_16130): large subunit ribosomal protein L16 [K02878]
* rplQ (TAMA11512_15930): large subunit ribosomal protein L17 [K02879]
* rplR (TAMA11512_16040): large subunit ribosomal protein L18 [K02881]
* rplT (TAMA11512_13420): large subunit ribosomal protein L20 [K02887]
* rplU (TAMA11512_08530): large subunit ribosomal protein L21 [K02888]
* rplV (TAMA11512_16150): large subunit ribosomal protein L22 [K02890]
* rplW (TAMA11512_16180): large subunit ribosomal protein L23 [K02892]
* rplX (TAMA11512_16090): large subunit ribosomal protein L24 [K02895]
* rpmA (TAMA11512_08550): large subunit ribosomal protein L27 [K02899]
* rpmB (TAMA11512_14970): large subunit ribosomal protein L28 [K02902]
* rpmC (TAMA11512_16120): large subunit ribosomal protein L29 [K02904]
* rplC (TAMA11512_16200): large subunit ribosomal protein L3 [K02906]
* rpmD (TAMA11512_16020): large subunit ribosomal protein L30 [K02907]
* rpmE (TAMA11512_01360): large subunit ribosomal protein L31 [K02909]
* rpmF (TAMA11512_18660): large subunit ribosomal protein L32 [K02911]
* rpmG (TAMA11512_04510): large subunit ribosomal protein L33 [K02913]
* rpmI (TAMA11512_13430): large subunit ribosomal protein L35 [K02916]
* rplE (TAMA11512_16080): large subunit ribosomal protein L5 [K02931]
* rplL (TAMA11512_04570): large subunit ribosomal protein L7/L12 [K02935]
* rplI (TAMA11512_20120): large subunit ribosomal protein L9 [K02939]
* rpsA (TAMA11512_11110): small subunit ribosomal protein S1 [K02945]
* rpsK (TAMA11512_15960): small subunit ribosomal protein S11 [K02948]
* rpsL (TAMA11512_16250): small subunit ribosomal protein S12 [K02950]
* rpsM (TAMA11512_15970): small subunit ribosomal protein S13 [K02952]
* rpsO (TAMA11512_10240): small subunit ribosomal protein S15 [K02956]
* rpsP (TAMA11512_10990): small subunit ribosomal protein S16 [K02959]
* rpsQ (TAMA11512_16110): small subunit ribosomal protein S17 [K02961]
* rpsR (TAMA11512_02750): small subunit ribosomal protein S18 [K02963]
* rpsS (TAMA11512_16160): small subunit ribosomal protein S19 [K02965]
* rpsB (TAMA11512_09490): small subunit ribosomal protein S2 [K02967]
* rpsC (TAMA11512_16140): small subunit ribosomal protein S3 [K02982]
* rpsD (TAMA11512_15950): small subunit ribosomal protein S4 [K02986]
* rpsE (TAMA11512_16030): small subunit ribosomal protein S5 [K02988]
* rpsF (TAMA11512_02730): small subunit ribosomal protein S6 [K02990]
* rpsG (TAMA11512_16240): small subunit ribosomal protein S7 [K02992]
* rpsH (TAMA11512_16060): small subunit ribosomal protein S8 [K02994]
* rpsI (TAMA11512_09350): small subunit ribosomal protein S9 [K02996]
